Cysteine and methionine metabolism in Anaerotruncus sp. CAG:390
Subsystem of 1262703.0 (lanl/friendlyNets), a genome-scale metabolic model of Anaerotruncus sp. CAG:390. It holds 7 reactions and 5 genes.
The model file names no subsystems; reactions are grouped by the subsystem or pathway that their identifiers have in BiGG, VMH, KEGG or MetaCyc, so a group may be only a fragment of its pathway.

- Acetyl-CoA + L-Serine -> CoA + O-Acetyl-L-serine in the cytosol. acetyl-CoA:L-serine O-acetyltransferase (EC 2.3.1.30), encoded by CDE02857.1.
- H2S + O-Acetyl-L-serine -> Acetate + L-Cysteine in the cytosol. O3-acetyl-L-serine:hydrogen-sulfide 2-amino-2-carboxyethyltransferase (EC 2.5.1.47, 2.5.1.65), encoded by CDE03176.1.
- 2-Oxoglutarate + L-Cysteine <-> Mercaptopyruvate + L-Glutamate in the cytosol. L-Cysteine:2-oxoglutarate aminotransferase (EC 2.6.1.1, 2.6.1.3), encoded by CDE06102.1.
- 5-Methylthioadenosine + H2O <-> Adenine + 5-Methylthio-D-ribose in the cytosol. Methylthioadenosine methylthioribohydrolase (EC 3.2.2.16, 3.2.2.9), encoded by CDE05721.1 and CDE05721.1.
- S-Adenosyl-homocysteine + H2O <-> Adenine + S-Ribosylhomocysteine in the cytosol. S-Adenosyl-L-homocysteine homocysteinylribohydrolase (EC 3.2.2.9), encoded by CDE05721.1.
- H2O + ATP + L-Methionine -> S-Adenosyl-L-methionine + Phosphate + PPi + H+ in the cytosol. ATP:L-methionine S-adenosyltransferase (EC 2.5.1.6), encoded by CDE03053.1.
- H2O + S-Adenosyl-homocysteine -> Homocysteine + Adenosine in the cytosol. S-Adenosyl-L-homocysteine hydrolase (EC 3.3.1.1), no gene assigned.

Genes: CDE02857.1, CDE05721.1, CDE03176.1, CDE03053.1, CDE06102.1